A KEGG organism pathway
Organism: Sinorhizobium meliloti 1021 (Prokaryotes > Bacteria > Alphaproteobacteria > Sinorhizobium)
Genes are placed on KEGG's reference pathway by orthology. The organism may not use every step.

Reactions:
* 5-Oxopentanoate <=> Glutarate. 5-Oxopentanoate + NAD+ + H2O <=> Glutarate + NADH + H+ (R02401, EC 1.2.1.20). Catalysed by succinate-semialdehyde dehydrogenase / glutarate-semialdehyde dehydrogenase: SM_b20378, gabD2 (SM_b21185), gabD3 (SMa0260), gabD4 (SMa0805), gabD5 (SMa1848), gabD1 (SMc02780).
* (S)-2-Hydroxyglutarate => 2-Oxoglutarate. (S)-2-Hydroxyglutarate + Quinone <=> 2-Oxoglutarate + Hydroquinone (R12217, EC 1.1.5.13). Catalysed by (S)-2-hydroxyglutarate dehydrogenase: SM_b20101.
* Glutarate => Glutaryl-CoA. Glutarate + Succinyl-CoA <=> Glutaryl-CoA + Succinate (R13035, EC 2.8.3.-). Catalysed by glutaryl-CoA transferase: SM_b21182.
* Glutaryl-CoA => Crotonoyl-CoA. Glutaryl-CoA + Electron-transferring flavoprotein <=> Crotonoyl-CoA + Reduced electron-transferring flavoprotein + CO2 (R02488, EC 1.3.8.6). Catalysed by glutaryl-CoA dehydrogenase: SM_b21181.
* Crotonoyl-CoA => (S)-3-Hydroxybutanoyl-CoA. (S)-3-Hydroxybutanoyl-CoA <=> Crotonoyl-CoA + H2O (R03026, EC 4.2.1.17). Catalysed by enoyl-CoA hydratase: SMc01153; 3-hydroxyacyl-CoA dehydrogenase / enoyl-CoA hydratase / 3-hydroxybutyryl-CoA epimerase: fadB (SMc02227).
* (S)-3-Hydroxybutanoyl-CoA <=> Acetoacetyl-CoA. (S)-3-Hydroxybutanoyl-CoA + NAD+ <=> Acetoacetyl-CoA + NADH + H+ (R01975, EC 1.1.1.35). Catalysed by 3-hydroxyacyl-CoA dehydrogenase / enoyl-CoA hydratase / 3-hydroxybutyryl-CoA epimerase: fadB.
* Acetoacetyl-CoA => Acetyl-CoA. 2 Acetyl-CoA <=> CoA + Acetoacetyl-CoA (R00238, EC 2.3.1.9). Catalysed by acetyl-CoA C-acetyltransferase: SMa1450, SMc00262, SMc00966, fadA (SMc02228), phbA (SMc03879).
* D-Lysine <=> 6-Amino-2-oxohexanoate (R13034). Catalysed by D-lysine oxidase: SMc00797.
* Delta1-Piperideine-2-carboxylate => L-Pipecolate. L-Pipecolate + NADP+ <=> Delta1-Piperideine-2-carboxylate + NADPH + H+ (R02203, EC 1.5.1.21). Catalysed by delta1-piperideine-2-carboxylate reductase: SM_b20261.
* L-Pipecolate => (S)-2,3,4,5-Tetrahydropyridine-2-carboxylate. (S)-2,3,4,5-Tetrahydropyridine-2-carboxylate <=> L-Pipecolate (R08414). Catalysed by L-pipecolate oxidase: SMc01576.
* L-2-Aminoadipate 6-semialdehyde <=> L-2-Aminoadipate (R13037). Catalysed by L-aminoadipate-semialdehyde dehydrogenase: SMc04385.
* 2-Oxoadipate => (R)-2-Hydroxyglutarate. 2-Oxoadipate + Oxygen <=> (R)-2-Hydroxyglutarate + CO2 (R13011, EC 1.13.11.93). Catalysed by 2-oxoadipate dioxygenase/decarboxylase: SMc04383.
* [Dihydrolipoyllysine-residue succinyltransferase] S-glutaryldihydrolipoyllysine => Glutaryl-CoA. Glutaryl-CoA + Enzyme N6-(dihydrolipoyl)lysine <=> CoA + [Dihydrolipoyllysine-residue succinyltransferase] S-glutaryldihydrolipoyllysine (R02571, EC 2.3.1.61). Catalysed by 2-oxoglutarate dehydrogenase E2 component (dihydrolipoamide succinyltransferase): sucB (SM_b20019), sucB (SMc02483).
* Enzyme N6-(dihydrolipoyl)lysine => Enzyme N6-(lipoyl)lysine. Enzyme N6-(dihydrolipoyl)lysine + NAD+ <=> Enzyme N6-(lipoyl)lysine + NADH + H+ (R07618, EC 1.8.1.4). Catalysed by dihydrolipoyl dehydrogenase: lpdA1 (SMc01035), lpdA2 (SMc02487), lpdA3 (SMc03204).
* 5-Aminopentanal => 5-Aminopentanoate. 5-Aminopentanal + NAD+ + H2O <=> 5-Aminopentanoate + NADH + H+ (R12215, EC 1.2.1.19). Catalysed by aminobutyraldehyde dehydrogenase: SMc01656.
* L-Lysine <=> (3S)-3,6-Diaminohexanoate (R00461, EC 5.4.3.2). Catalysed by lysine 2,3-aminomutase: kamA (SMc00355).
* D-Lysine <=> 6-Amino-2-oxohexanoate. D-Lysine + 2-Oxo acid <=> 6-Amino-2-oxohexanoate + D-Amino acid (R02851, EC 2.6.1.21). Catalysed by D-alanine transaminase: SMa0093, SMc01047.
* 4-Trimethylammoniobutanal => 4-Trimethylammoniobutanoate. 4-Trimethylammoniobutanal + NAD+ + H2O <=> 4-Trimethylammoniobutanoate + NADH + H+ (R03283, EC 1.2.1.3). Catalysed by aldehyde dehydrogenase (NAD+): SM_b21301, SMa1844, puuC (SMc01971).

The pathway described above: Lysine degradation - Sinorhizobium meliloti 1021
KEGG pathway sme00310
Class: Metabolism > Amino acid metabolism
